Path2Models BMID000000141989: Starch and sucrose metabolism
Organism: Methanosarcina acetivorans (strain ATCC 35395 / DSM 2834 / JCM 12185 / C2A)
12 reactions and 18 genes.
The model assigns no subsystems; reactions are grouped by the KEGG pathway of their KEGG reaction, so a group may be only a fragment of its pathway. Arrows are two-way because the pipeline did not curate directions.

1. alpha-D-Glucose 6-phosphate ketol-isomerase (MNXR35757_i), EC 5.3.1.9
   beta-D-fructofuranose 6-phosphate(2-) <=> alpha-D-glucose 6-phosphate(2-)  (intracellular)
   Genes: MA_RS04275 [MA0821]

2. alpha-D-Glucose 1-phosphate 1,6-phosphomutase (MNXR34277_i), EC 5.4.2.10, 5.4.2.2, 5.4.2.5, 5.4.2.6, 5.4.2.8
   alpha-D-glucose 6-phosphate(2-) <=> alpha-D-glucose 1-phosphate(2-)  (intracellular)
   Genes: glmM [MA0241] or glmM [MA2665] or MetaCyc_GI2O_244_MONOMER

3. UTP:alpha-D-glucose-1-phosphate uridylyltransferase (MNXR37123_i), EC 2.7.7.9
   H(+) + diphosphate(3-) + UDP-D-glucose(2-) <=> H(+) + UTP (3-) + alpha-D-glucose 1-phosphate(2-)  (intracellular)
   Genes: galU [MA4459] or MetaCyc_GI2O_4517_MONOMER

4. 1,4-alpha-D-Glucan:orthophosphate alpha-D-glucosyltransferase (MNXR59323_i), EC 2.4.1.1
   linear maltodextrin + alpha-D-glucose 1-phosphate(2-) <=> starch + phosphate  (intracellular)
   Genes: glgP [MA1874]

5. 1,4-alpha-D-Glucan glucanohydrolase (MNXR14946_i), EC 3.2.1.1
   starch <=> starch + H2O  (intracellular)
   Genes: MA_RS21150 [MA4052] or MA_RS21155 [MA4053]

6. R09995 (MNXR61295_i)
   alpha,alpha-trehalose <=> starch  (intracellular)
   Genes: glgX [MA2000]

7. ATP:alpha-D-glucose 6-phosphotransferase (MNXR14890_i), EC 2.7.1.1, 2.7.1.2
   H(+) + alpha-D-glucose 6-phosphate(2-) + ADP <=> ATP + alpha-D-glucose  (intracellular)
   Genes: MA_RS18600 [MA3562] or pfkC [MA3563]

8. alpha-D-Glucose 6-phosphate phosphohydrolase (MNXR14892_i), EC 3.1.3.9
   H2O + alpha-D-glucose 6-phosphate(2-) <=> phosphate + alpha-D-glucose  (intracellular)
   Genes: MA_RS18600 [MA3562] or pfkC [MA3563]

9. UDP-glucose:NAD+ 6-oxidoreductase (MNXR24865_i), EC 1.1.1.22
   H2O + UDP-D-glucose(2-) + 2 NAD(+) <=> 3 H(+) + 2 NADH(2-) + UDP-alpha-D-glucuronate(3-)  (intracellular)
   Genes: MA_RS23275 [MA4457] or MetaCyc_GI2O_4515_MONOMER

10. ATP:D-fructose 6-phosphotransferase (MNXR35952_i), EC 2.7.1.1, 2.7.1.4
   H(+) + ADP + beta-D-fructofuranose 6-phosphate(2-) <=> beta-D-fructofuranose + ATP  (intracellular)
   Genes: MA_RS09585 [MA1840] or MetaCyc_GI2O_1859_MONOMER

11. beta-D-Glucose 1-phosphate 1,6-phosphomutase (MNXR6562_i), EC 5.4.2.6
   beta-D-glucose 1-phosphate(2-) <=> beta-D-glucose 6-phosphate(2-)  (intracellular)
   Genes: MA_RS02360 [MA0451] or MetaCyc_GI2O_455_MONOMER

12. 1,4-(1,3;1,4)-beta-D-Glucan 4-glucanohydrolase (MNXR35779_i), EC 3.2.1.4, 3.2.1.91
   H2O + Cellulose <=> cellobiose + Cellulose  (intracellular)
   Genes: MA_RS20075 [MA3849]

Genes: MA_RS04275, glmM, MetaCyc_GI2O_244_MONOMER, galU, MetaCyc_GI2O_4517_MONOMER, MA_RS23275, MetaCyc_GI2O_4515_MONOMER, MA_RS09585, MetaCyc_GI2O_1859_MONOMER, MA_RS20075, MA_RS02360, MetaCyc_GI2O_455_MONOMER, MA_RS21150, MA_RS21155, glgP, glgX, MA_RS18600, pfkC